AGORA2 Bacillus cereus IS195: Purine catabolism
Organism: Bacillus cereus IS195
15 reactions and 35 genes.

reaction | equation | compartment | EC | gene rule | PMID
5aizc decarboxylase | 5-amino-1-(5-phospho-D-ribosyl)imidazole-4-carboxylate + proton → 5-amino-1-(5-phospho-D-ribosyl)imidazole + Carbon dioxide | cytosol | 4.1.1.21 | (IGQ_RS09215 and IGQ_RS09220) or IGQ_RS09220 or IGQ_RS09215 | -
5-Hydroxyisourate amidohydrolase | 5-Hydroxyisourate + Water ⇌ 5-Hydroxy-2-oxo-4-ureido-2,5-dihydro-1H-imidazole-5-carboxylate + proton | cytosol | - | WP_000139955.1 or IGQ_RS12000 or WP_001108357.1 | -
adenosine hydrolase | Adenosine + Water → Adenine + D-ribose | cytosol | 3.2.2.8 | IGQ_RS28800 or IGQ_RS27365 or IGQ_RS06100 or WP_012580672.1 or IGQ_RS16870 or WP_001125031.1 or WP_000029504.1 or IGQ_RS13820 or IGQ_RS18980 | -
Purine-Nucleoside Phosphorylase (Deoxyadenosine) | 2-deoxyadenosine + hydrogenphosphate ⇌ 2-Deoxy-D-ribose 1-phosphate + Adenine | cytosol | 2.4.2.1 | (IGQ_RS00800 or IGQ_RS26600 or IGQ_RS14345 or IGQ_RS05045 or IGQ_RS23630) or (WP_001078446.1 or WP_000110707.1) | -
Purine-Nucleoside Phosphorylase (Deoxyguanosine) | Deoxyguanosine + hydrogenphosphate ⇌ 2-Deoxy-D-ribose 1-phosphate + Guanine | cytosol | 2.4.2.1, 2.4.2.4 | (IGQ_RS23630 or IGQ_RS05045 or IGQ_RS14345 or IGQ_RS26600 or IGQ_RS00800) or (WP_000110707.1 or WP_001078446.1) | -
Purine-Nucleoside Phosphorylase (Deoxyinosine) | Deoxyinosine + hydrogenphosphate ⇌ 2-Deoxy-D-ribose 1-phosphate + Hypoxanthine | cytosol | 2.4.2.1, 2.4.2.4 | (IGQ_RS23630 or IGQ_RS05045 or IGQ_RS14345 or IGQ_RS26600 or IGQ_RS00800) or (WP_000110707.1 or WP_001078446.1) | -
Purine-Nucleoside Phosphorylase (Inosine) | Inosine + hydrogenphosphate ⇌ Hypoxanthine + alpha-D-Ribose 1-phosphate | cytosol | 2.4.2.1, 2.4.2.15 | (IGQ_RS26600 or IGQ_RS00800 or IGQ_RS23630 or IGQ_RS05045 or IGQ_RS14345) or (WP_000110707.1 or WP_001078446.1) or WP_001092218.1 | -
Purine nucleoside:orthophosphate ribosyltransferase | Nebularine + hydrogenphosphate ⇌ Purine + alpha-D-Ribose 1-phosphate | cytosol | - | WP_001078446.1 or WP_000110707.1 | -
Purine-Nucleoside Phosphorylase (Guanosine) | Guanosine + hydrogenphosphate ⇌ Guanine + alpha-D-Ribose 1-phosphate | cytosol | 2.4.2.1, 2.4.2.15 | (IGQ_RS14345 or IGQ_RS05045 or IGQ_RS23630 or IGQ_RS00800 or IGQ_RS26600) or (WP_000110707.1 or WP_001078446.1) or WP_001092218.1 | -
Urate-3-ribonucleoside:orthophosphate D-ribosyltransferase | hydrogenphosphate + Urate-3-ribonucleoside ⇌ alpha-D-Ribose 1-phosphate + Urate | cytosol | - | WP_001243081.1 or IGQ_RS21820 or IGQ_RS00795 or WP_002081390.1 | -
Allantoate amidinohydrolase | allantoate + Water ⇌ (-)-Ureidoglycolate + Urea | cytosol | 3.5.3.4 | WP_000399841.1 | -
5-Nucleotidase (IMP) | Water + IMP → Inosine + hydrogenphosphate | cytosol | 3.1.3.5, 3.1.3.99 | IGQ_RS15725 or IGQ_RS00870 | -
xanthine phosphoribosyltransferase | 5-Phospho-alpha-D-ribose 1-diphosphate + Xanthine → Diphosphate + Xanthosine 5-phosphate | cytosol | 2.4.2.22, 2.4.2.8 | 1053213.3.4573.peg | -
Xanthine phosphoribosyltransferase, reversible | Diphosphate + Xanthosine 5-phosphate ⇌ 5-Phospho-alpha-D-ribose 1-diphosphate + Xanthine | cytosol | 2.4.2.22, 2.4.2.8 | (IGQ_RS04450 or IGQ_RS29855) or (WP_000866485.1 or IGQ_RS23105) | -
Xanthine:Oxygen Oxidoreductase | Water + O2 + Xanthine → Hydrogen peroxide + Urate | cytosol | 1.17.3.2 | WP_000939613.1 | -